# Bacterial chemotaxis - Herbaspirillum sp. DW155
KEGG pathway hew02030
Organism: Herbaspirillum sp. DW155 (Prokaryotes > Bacteria > Betaproteobacteria > Herbaspirillum)
The steps and any description are KEGG's general ones. This genome's genes are matched to them by orthology.
Class: Cellular Processes > Cell motility

Interactions and regulation (reference wiring, genes placed by orthology)
  Key: -> activation, -| inhibition, => induced expression, =| repressed expression, --- binding, -+- dissociation, ..> indirect effect, -/- lost interaction, ... state change.
  cheA group (cheA, HBDW_06000 [cheA], HBDW_21540 [cheA], HBDW_26530 [cheA], HBDW_32050 [cheA]) -> cheY group (cheY, HBDW_05980 [cheY], HBDW_14550 [cheY], HBDW_18410 [cheY], HBDW_21520 [cheY], HBDW_21550 [cheY], HBDW_26490 [cheY], HBDW_31050 [cheY], HBDW_38420 [cheY]); cheB group (cheB, HBDW_06040 [cheB], HBDW_19630 [cheB], HBDW_35200 [cheB]); HBDW_18200 [cheV]/HBDW_38220 [cheV] (phosphorylation)
  cheB group -> HBDW_00250 [mcp] group (HBDW_00250 [mcp], HBDW_04360 [mcp], HBDW_05360 [mcp], HBDW_05970 [mcp], HBDW_06010 [mcp], HBDW_07030 [mcp], HBDW_07180 [mcp], HBDW_07890 [mcp], HBDW_09070 [mcp], HBDW_09630 [mcp], HBDW_10980 [mcp], HBDW_10990 [mcp], HBDW_11100 [mcp], HBDW_11600 [mcp], HBDW_11620 [mcp], HBDW_12010 [mcp], HBDW_12470 [mcp], HBDW_12490 [mcp], HBDW_14560 [mcp], HBDW_15670 [mcp], HBDW_19600 [mcp], HBDW_20990 [mcp], HBDW_21600 [mcp], HBDW_22560 [mcp], HBDW_22860 [mcp], HBDW_24270 [mcp], HBDW_27570 [mcp], HBDW_27970 [mcp], HBDW_29900 [mcp], HBDW_31300 [mcp], HBDW_31520 [mcp], HBDW_32320 [mcp], HBDW_33360 [mcp], HBDW_33580 [mcp], HBDW_35670 [mcp], HBDW_36350 [mcp], HBDW_36360 [mcp], HBDW_36510 [mcp], HBDW_37750 [mcp], HBDW_38210 [mcp], HBDW_40480 [mcp], HBDW_40490 [mcp], HBDW_41090 [mcp], HBDW_43750 [mcp], HBDW_45880 [mcp], HBDW_46810 [mcp], HBDW_46860 [mcp], HBDW_47310 [mcp], HBDW_47510 [mcp], HBDW_47870 [mcp], HBDW_49090 [mcp], HBDW_11000 [tsr], HBDW_32530 [tsr]); HBDW_04250 [aer]/HBDW_05150 [aer] (demethylation, inhibition)
  HBDW_04250 [aer]/HBDW_05150 [aer] -> the complex of HBDW_06020 [cheW]/HBDW_21590 [cheW]/HBDW_31030 [cheW] + cheA group
  HBDW_00250 [mcp] group -> the complex of HBDW_06020 [cheW]/HBDW_21590 [cheW]/HBDW_31030 [cheW] + cheA group
  cheY group ..> the complex of fliN + fliM + fliG
  the complex of fliN + fliM + fliG ..> the complex of motA + motB
  cheD -> HBDW_00250 [mcp] group; HBDW_04250 [aer]/HBDW_05150 [aer]
  HBDW_06030 [cheR] group (HBDW_06030 [cheR], HBDW_19610 [cheR], HBDW_21560 [cheR], HBDW_35210 [cheR]) -> HBDW_00250 [mcp] group; HBDW_04250 [aer]/HBDW_05150 [aer] (methylation, inhibition)
  cheZ/HBDW_32040 [cheZ] -| cheY group (dephosphorylation)
  fliN -| cheY group (dephosphorylation)
  D-Ribose -> HBDW_07110 [rbsB] group (HBDW_07110 [rbsB], HBDW_08590 [rbsB], HBDW_08710 [rbsB], HBDW_22500 [rbsB])
  Serine -> HBDW_11000 [tsr]/HBDW_32530 [tsr]
  HBDW_11000 [tsr]/HBDW_32530 [tsr] -> the complex of HBDW_06020 [cheW]/HBDW_21590 [cheW]/HBDW_31030 [cheW] + cheA group

Genes
  HBDW_00250: methyl-accepting chemotaxis protein [K03406]
  HBDW_04360: methyl-accepting chemotaxis protein [K03406]
  HBDW_05360: methyl-accepting chemotaxis protein [K03406]
  HBDW_05970: chemotaxis protein [K03406]
  HBDW_06010: methyl-accepting chemotaxis protein [K03406]
  HBDW_07030: methyl-accepting chemotaxis protein [K03406]
  HBDW_07180: Cache 3/Cache 2 fusion domain-containing protein [K03406]
  HBDW_07890: methyl-accepting chemotaxis protein [K03406]
  HBDW_09070: methyl-accepting chemotaxis protein [K03406]
  HBDW_09630: methyl-accepting chemotaxis protein [K03406]
  HBDW_10980: methyl-accepting chemotaxis protein [K03406]
  HBDW_10990: methyl-accepting chemotaxis protein [K03406]
  HBDW_11100: methyl-accepting chemotaxis protein [K03406]
  HBDW_11600: methyl-accepting chemotaxis protein [K03406]
  HBDW_11620: methyl-accepting chemotaxis protein [K03406]
  HBDW_12010: methyl-accepting chemotaxis protein [K03406]
  HBDW_12470: methyl-accepting chemotaxis protein [K03406]
  HBDW_12490: methyl-accepting chemotaxis protein [K03406]
  HBDW_14560: methyl-accepting chemotaxis protein [K03406]
  HBDW_15670: methyl-accepting chemotaxis protein [K03406]
  HBDW_19600: methyl-accepting chemotaxis protein [K03406]
  HBDW_20990: methyl-accepting chemotaxis protein [K03406]
  HBDW_21600: methyl-accepting chemotaxis protein [K03406]
  HBDW_22560: MCP four helix bundle domain-containing protein [K03406]
  HBDW_22860: methyl-accepting chemotaxis protein [K03406]
  HBDW_24270: methyl-accepting chemotaxis protein [K03406]
  HBDW_27570: methyl-accepting chemotaxis protein [K03406]
  HBDW_27970: methyl-accepting chemotaxis protein [K03406]
  HBDW_29900: methyl-accepting chemotaxis protein [K03406]
  HBDW_31300: methyl-accepting chemotaxis protein [K03406]
  HBDW_31520: methyl-accepting chemotaxis protein [K03406]
  HBDW_32320: methyl-accepting chemotaxis protein [K03406]
  HBDW_33360: methyl-accepting chemotaxis protein [K03406]
  HBDW_33580: hypothetical protein [K03406]
  HBDW_35670: MCP four helix bundle domain-containing protein [K03406]
  HBDW_36350: methyl-accepting chemotaxis protein [K03406]
  HBDW_36360: methyl-accepting chemotaxis protein [K03406]
  HBDW_36510: methyl-accepting chemotaxis protein [K03406]
  HBDW_37750: methyl-accepting chemotaxis protein [K03406]
  HBDW_38210: methyl-accepting chemotaxis protein [K03406]
  HBDW_40480: MCP four helix bundle domain-containing protein [K03406]
  HBDW_40490: methyl-accepting chemotaxis protein [K03406]
  HBDW_41090: methyl-accepting chemotaxis protein [K03406]
  HBDW_43750: methyl-accepting chemotaxis protein [K03406]
  HBDW_45880: methyl-accepting chemotaxis protein [K03406]
  HBDW_46810: methyl-accepting chemotaxis protein [K03406]
  HBDW_46860: methyl-accepting chemotaxis protein [K03406]
  HBDW_47310: methyl-accepting chemotaxis protein [K03406]
  HBDW_47510: methyl-accepting chemotaxis protein [K03406]
  HBDW_47870: MCP four helix bundle domain-containing protein [K03406]
  HBDW_49090: methyl-accepting chemotaxis protein [K03406]
  HBDW_11000: methyl-accepting chemotaxis protein [K05874]
  HBDW_32530: methyl-accepting chemotaxis protein [K05874]
  HBDW_04250: methyl-accepting chemotaxis protein [K03776]
  HBDW_05150: PAS domain-containing methyl-accepting chemotaxis protein [K03776]
  HBDW_07110: ABC transporter substrate-binding protein [K10439]
  HBDW_08590: ABC transporter substrate-binding protein [K10439]
  HBDW_08710: substrate-binding domain-containing protein [K10439]
  HBDW_22500: sugar ABC transporter substrate-binding protein [K10439]
  HBDW_06000: chemotaxis protein CheA [K03407; EC 2.7.13.3]
  HBDW_21540: chemotaxis protein CheA [K03407; EC 2.7.13.3]
  HBDW_26530: ATP-binding protein [K03407; EC 2.7.13.3]
  cheA (HBDW_31040): (GenBank) chemotaxis protein CheA [K03407; EC 2.7.13.3]
  HBDW_32050: chemotaxis protein CheA [K03407; EC 2.7.13.3]
  HBDW_06020: chemotaxis protein CheW [K03408]
  HBDW_21590: chemotaxis protein CheW [K03408]
  HBDW_31030: chemotaxis protein CheW [K03408]
  HBDW_05980: response regulator [K03413]
  HBDW_14550: response regulator [K03413]
  HBDW_18410: response regulator [K03413]
  cheY (HBDW_19640): (GenBank) chemotaxis response regulator CheY [K03413]
  HBDW_21520: response regulator [K03413]
  HBDW_21550: response regulator [K03413]
  HBDW_26490: response regulator [K03413]
  HBDW_31050: response regulator [K03413]
  HBDW_38420: response regulator [K03413]
  cheZ (HBDW_19650): (GenBank) protein phosphatase CheZ [K03414]
  HBDW_32040: protein phosphatase CheZ [K03414]
  HBDW_06040: chemotaxis response regulator protein-glutamate methylesterase [K03412; EC 3.1.1.61, 3.5.1.44]
  HBDW_19630: chemotaxis response regulator protein-glutamate methylesterase [K03412; EC 3.1.1.61, 3.5.1.44]
  cheB (HBDW_21580): (GenBank) chemotaxis-specific protein-glutamate methyltransferase CheB [K03412; EC 3.1.1.61, 3.5.1.44]
  HBDW_35200: chemotaxis protein CheB [K03412; EC 3.1.1.61, 3.5.1.44]
  HBDW_18200: chemotaxis protein [K03415]
  HBDW_38220: chemotaxis protein [K03415]
  cheD (HBDW_19620): (GenBank) chemoreceptor glutamine deamidase CheD [K03411; EC 3.5.1.44]
  cheD (HBDW_43640): (GenBank) chemoreceptor glutamine deamidase CheD [K03411; EC 3.5.1.44]
  HBDW_06030: SAM-dependent methyltransferase [K00575; EC 2.1.1.80]
  HBDW_19610: chemotaxis protein CheR [K00575; EC 2.1.1.80]
  HBDW_21560: protein-glutamate O-methyltransferase CheR [K00575; EC 2.1.1.80]
  HBDW_35210: chemotaxis protein CheR [K00575; EC 2.1.1.80]
  fliG (HBDW_19970): (GenBank) flagellar motor switch protein FliG [K02410]
  fliM (HBDW_19910): (GenBank) flagellar motor switch protein FliM [K02416]
  fliN (HBDW_19900): (GenBank) flagellar motor switch protein FliN [K02417]
  motA (HBDW_31080): (GenBank) flagellar motor stator protein MotA [K02556]
  motB (HBDW_31070): (GenBank) flagellar motor protein MotB [K02557]
  HBDW_21510
